1408283.5 (emmamglass/PATHGENN): Inositol phosphate metabolism
Organism: Clostridium botulinum CDC_1436
4 reactions and 3 genes.
The model file names no subsystems; reactions are grouped by the subsystem or pathway that their identifiers have in BiGG, VMH, KEGG or MetaCyc, so a group may be only a fragment of its pathway.
Gene identifiers with a prefix, such as cbi:CLJ_B2208, appear to be sequence matches in KEGG and can belong to other species.

reaction | equation | compartment | EC | gene rule | PMID
rxn16801_c: scyllo-inositol:NADP+ oxidoreductase | scyllo-Inositol + NADP ⇌ 2-Inosose + NADPH + H+ | cytosol | 1.1.1.-, 1.1.1.371 | cbi:CLJ_B2208 | -
rxn30897_c: 1D-myo-Inositol 1-phosphate phosphohydrolase | Inositol 1-phosphate + H2O → L-Inositol + Phosphate | cytosol | 3.1.3.25 | top:TOPB45_0628 | -
rxn28169_c: 1D-myo-Inositol 4-phosphate phosphohydrolase | Inositol 4-phosphate + H2O → Phosphate + L-Inositol | cytosol | 3.1.3.25 | top:TOPB45_0628 | -
rxn16798_c: D-Chiro-Inositol:Nad+ Oxidoreductase | (+)-chiro-inositol + NAD ⇌ (2R,3R,4S,5S,6R)-2,3,4,5,6-pentahydroxycyclohexanone + NADH + H+ | cytosol | 1.1.1.18, 1.1.1.369 | arf:AR1Y2_2785 | -